SRR9222001.asm1 (Gibbons-Lab/2021_microbiome_course_data), a genome-scale metabolic model of an organism or community that the file does not name: subsystems with one or two reactions
The model file names no subsystems; reactions are grouped by the subsystem or pathway that their identifiers have in BiGG, VMH, KEGG or MetaCyc, so a group may be only a fragment of its pathway.

1 2 Propanediol Catabolism
1. R Propane 1 2 diol dehydratase (12PPDRDH)
   (R)-Propane-1,2-diol => H2O + Propanal  (cytosol)

Alternate Carbon
1. 1,3-propanediol dehydrogenase (13PPDH2_1)
   H+ + L-Lactaldehyde + NADPH <=> 1,3-Propanediol + NADP+  (cytosol)
   Genes: k141_291_577

Glycolysis
1. Dehydrogluconokinase (2DHGLCK), EC 2.7.1.13
   2-Dehydro-D-gluconate + ATP + 2 H+ => 6-Phospho-2-dehydro-D-gluconate + ADP  (cytosol)
   Genes: k141_195_63
2. Phosphogluconate 2 dehydrogenase (PGLCNDH), EC 1.1.1.43
   6-Phospho-2-dehydro-D-gluconate + NADPH <=> 6-Phospho-D-gluconate + 2 H+ + NADP+  (cytosol)
   Genes: k141_298_23

Pantothenate and CoA biosynthesis
1. 2-dehydropantoate formaldehyde-lyase (3-methyl-2-oxobutanoate-forming) (2DHPFALDL), EC 2.1.2.11, 4.1.2.12
   2-Dehydropantoate <=> 3-Methyl-2-oxobutanoate + Formaldehyde  (cytosol)
   Genes: k141_291_471
2. Pantoate---beta-alanine ligase (PBAL), EC 6.3.2.1
   Beta-Alanine + ATP + (R)-Pantoate => AMP + H+ + (R)-Pantothenate + Diphosphate  (cytosol)
   Genes: k141_40_162

Ubiquinone and other terpenoid-quinone biosynthesis
1. 2 succinyl 6 hydroxy 2 4 cyclohexadiene 1 carboxylate synthase (2S6HCCi), EC 2.2.1.9, 2.5.1.64, 4.1.1.71, 4.1.3.-, 4.2.99.20
   2-Oxoglutarate + H+ + Isochorismate <=> 2-Succinyl-6-hydroxy-2,4-cyclohexadiene-1-carboxylate + CO2 + Pyruvate  (cytosol)
   Genes: k141_291_212
2. R05611 (OPP)
   All-trans-Heptaprenyl diphosphate + Isopentenyl diphosphate => All-trans-Octaprenyl diphosphate + Diphosphate  (cytosol)
   Genes: k141_298_36

Alanine, aspartate and glutamate metabolism
1. 3-Aminopropanoate 2-oxoglutarate aminotransferase (3A2OA)
   2-Oxoglutarate + Beta-Alanine <=> L-Glutamate + Malonate semialdehyde  (cytosol)
2. Aspartate 4-decarboxylase (ASP4DC), EC 4.1.1.12
   L-Aspartate + H+ => L-Alanine + CO2  (cytosol)
   Genes: k141_291_274

Benzoate degradation
1. 3-oxoadipyl-CoA thiolase (3OXCOAT), EC 2.3.1.16, 2.3.1.174
   CoA + 3-Oxoadipyl-CoA => Acetyl-CoA + Succinyl-CoA  (cytosol)

Urea cycle and metabolism of amino groups
1. 4-Aminobutyraldehyde:NAD+ oxidoreductase (4ABUTD), EC 1.2.1.3
   4-Aminobutanal + H2O + NADP+ <=> 4-Aminobutanoate + 2 H+ + NADPH  (cytosol)
   Genes: k141_191_17 or k141_306_190

PHB byosynthesis
1. Acetoacetyl CoA reductase (AACOAR_syn), EC 1.1.1.36
   Acetoacetyl-CoA + H+ + NADPH <=> (R)-3-Hydroxybutyryl-CoA + NADP+  (cytosol)
   Genes: k141_195_75

Pentose and glucuronate interconversions
1. Alpha-N-arabinofuranosidase (ABFA)
   Alpha-L-Arabinan (3 subunits) + 2 H2O => 3 L-Arabinose  (extracellular space)
   Genes: k141_195_147

Alternate Carbon, Butanediol Metabolism
1. Acetoin dehydrogenase (ACTD2)
   R Acetoin + CoA + NAD+ => Acetaldehyde + Acetyl-CoA + H+ + NADH  (cytosol)
   Genes: k141_291_584 and k141_291_587

Pyruvate Met
1. Acylphosphatase (2) (ACYP_2), EC 3.6.1.7
   Acetyl phosphate + H2O => Acetate + H+ + Phosphate  (cytosol)
   Genes: k141_113_12

Vitamins & Cofactor Biosynthesis
1. MNXR85327 (ADOCBIAH), EC 3.5.1.90
   Adenosyl cobinamide + H2O <=> Adenosyl-cobyric acid + 1-Aminopropan-2-ol  (cytosol)
   Genes: k141_291_379

aminophosphonate metabolism
1. 2 aminoethylphosphonate pyruvate transaminase (AEPPYRTA), EC 2.6.1.37
   2-Aminoethylphosphonate + Pyruvate => Phosphonoacetaldehyde + L-Alanine + H+  (cytosol)
   Genes: k141_215_18
2. Phosphonoacetaldehyde hydrolase (PALDH), EC 3.11.1.1
   Phosphonoacetaldehyde + H2O => Acetaldehyde + Phosphate  (cytosol)
   Genes: k141_215_18 or k141_215_19

Phosphonate and phosphinate metabolism
1. 2 aminoethylphosphonate pyruvate transaminase (AEPTA)
   2-Aminoethylphosphonate + Pyruvate <=> L-Alanine + Phosphonoacetaldehyde + H+  (cytosol)
   Genes: k141_215_18
2. Phosphonoacetaldehyde hydrolase (PALDP)
   H2O + Phosphonoacetaldehyde => Acetaldehyde + Phosphate  (cytosol)
   Genes: k141_215_19

Thiamine metabolism
1. 4 amino 5 hydroxymethyl 2 methylpyrimidine synthetase (AHMMPS)
   5-amino-1-(5-phospho-D-ribosyl)imidazole + 2 H+ => 4-Amino-5-hydroxymethyl-2-methylpyrimidine + Glycolaldehyde + Phosphate  (cytosol)
   Genes: k141_291_287

Coenzymes and prosthetic groups
1. 4 amino 5 hydroxymethyl 2 methylpyrimidine synthetase (AHMMPS_1)
   5-amino-1-(5-phospho-D-ribosyl)imidazole + H2O => 4-Amino-5-hydroxymethyl-2-methylpyrimidine + Glycolaldehyde + 0.5 O2 + Phosphate  (cytosol)
   Genes: k141_291_287
2. Biotin synthase (BTS_1), EC 2.8.1.6
   Dethiobiotin + 2 Sulfur => Biotin + Hydrogen sulfide  (cytosol)
   Genes: k141_233_71

Amino acid metabolism: Cysteine and Methionine metabolism
1. O-aceytlhomoserine thiol lyase (AHSERL2_1)
   O Acetyl L homoserine + Hydrogen sulfide => Acetate + L-Homocysteine + H+  (cytosol)
   Genes: k141_154_29 or k141_82_119

Purine metabolism (De novo)
1. Phosphoribosylaminoimidazole carboxylase  ATP dependent (AIRC1)
   5-amino-1-(5-phospho-D-ribosyl)imidazole + ATP + CO2 + H2O => 5-amino-1-(5-phospho-D-ribosyl)imidazole-4-carboxylate + ADP + 2 H+ + Phosphate  (cytosol)
   Genes: k141_285_5
2. Phosphoribosylamine---glycine ligase (PPRGL), EC 6.3.4.13
   ATP + Glycine + 5-Phospho-beta-D-ribosylamine <=> ADP + N1-(5-Phospho-D-ribosyl)glycinamide + H+ + Phosphate  (cytosol)
   Genes: k141_298_152

IMP Biosynthesis
1. Phosphoribosylaminoimidazole carboxylase (AIRCr), EC 4.1.1.21
   5-amino-1-(5-phospho-D-ribosyl)imidazole + CO2 <=> 5-amino-1-(5-phospho-D-ribosyl)imidazole-4-carboxylate + H+  (cytosol)
   Genes: k141_285_5

Tryptophan metabolism
1. Aldehyde dehydrogenase (indole-3-acetaldehyde, NAD) (ALDD20x), EC 1.2.1.3
   H2O + Indole 3 acetaldehyde + NAD+ => 2 H+ + Indole 3 acetate + NADH  (cytosol)
   Genes: k141_306_190
2. Tryptophan transaminase (TRPTA), EC 2.6.1.27
   2-Oxoglutarate + L-Tryptophan <=> L-Glutamate + Indolepyruvate  (cytosol)
   Genes: k141_277_111 or k141_291_365 or k141_387_51

Ubiquinone Biosynthesis
1. S-adenosylmethione:2-demthylmenaquinone methyltransferase (menaquinone 8) (AMMQT8)
   2-Demethylmenaquinone 8 + S-Adenosyl-L-methionine + H+ => S-Adenosyl-L-homocysteine + Menaquinol 8  (cytosol)
   Genes: k141_233_144

beta-Alanine metabolism
1. B alanine pyruvate aminotransferase (APATr), EC 2.6.1.18
   Beta-Alanine + Pyruvate <=> L-Alanine + Malonate semialdehyde  (cytosol)
   Genes: k141_233_72

Urea cycle/amino group metabolism
1. Arginase (ARGN), EC 3.5.3.1
   L-Arginine + H2O => Ornithine + Urea  (cytosol)
   Genes: k141_163_42

ARG transport
1. Arginine/ornithine antiporter (ARGORNt7)
   L-Arginine [extracellular space] + Ornithine [cytosol] <=> L-Arginine [cytosol] + Ornithine [extracellular space]
   Genes: k141_291_267

Nicotinate and nicotinamide metabolism
1. L-aspartate oxidase (ASPO2), EC 1.4.1.21
   L-Aspartate + NAD+ => 2 H+ + Iminoaspartate + NADH  (cytosol)
   Genes: k141_298_88
2. L-aspartate oxidase (ASPO2y), EC 1.4.1.21
   L-Aspartate + NADP+ => 2 H+ + Iminoaspartate + NADPH  (cytosol)
   Genes: k141_298_88

Cell Envelope Biosynthesis, Cellulose Metabolism
1. Beta glucosidase  periplasmic (BGLApp)
   Cellobiose + H2O => 2 D-Glucose  (periplasm)
   Genes: k141_298_120

Alternate Carbon and Nitrogen source, Nucleotide Metabolism
1. Beta ureidopropionase (BUP)
   3-Ureidoisobutyrate + H2O + 2 H+ => L-3-Amino-isobutanoate + CO2 + Ammonium  (cytosol)

ROS Detoxification
1. Catalase (CAT), EC 1.11.1.21, 1.11.1.6
   2 Hydrogen peroxide => 2 H2O + O2  (cytosol)
   Genes: k141_214_44
2. Superoxide dismutase (SPODM), EC 1.15.1.1
   2 H+ + 2 Superoxide anion => Hydrogen peroxide + O2  (cytosol)
   Genes: k141_291_145

Alternate Carbon and Nitrogen source, Ectoine Metabolism
1. DABA aminotransferase (DABAAT2)
   L-2,4-Diaminobutanoate + 2-Oxoglutarate + H+ <=> L-Aspartate 4-semialdehyde + L-Glutamate  (cytosol)
   Genes: k141_233_72

One carbon pool by folate
1. Dihydrofolate reductase (NAD+) (DHFR2i), EC 1.5.1.3
   7,8-Dihydrofolate + H+ + NADH => NAD+ + 5,6,7,8-Tetrahydrofolate  (cytosol)
   Genes: k141_82_101
2. Glycine cleavage complex (GCCb), EC 2.1.2.10
   S Aminomethyldihydrolipoylprotein CH6NS2X + 5,6,7,8-Tetrahydrofolate => Dihydrolipolprotein H2S2X + 5,10-Methylenetetrahydrofolate + Ammonium  (cytosol)
   Genes: k141_40_51 or (k141_285_4 and k141_40_51)

Pyrimidine Biosynthesis
1. Dihydoorotic acid dehydrogenase (DHORD_NAD), EC 1.3.1.14
   NADH + Orotate + H+ => (S)-Dihydroorotate + NAD+  (cytosol)
   Genes: k141_291_237

Alternate Carbon, Ascorbate and Aldarate Metabolism
1. 2 5 diketo D gluconate reductase (DKGLCNR3)
   2,5-diketo-D-gluconate + H+ + NADPH => 2-Dehydro-D-gluconate + NADP+  (cytosol)
   Genes: k141_291_160

Methionine Salvage
1. Enolase-phosphatase E1 (ENOPH), EC 3.1.3.77
   2,3-diketo-5-methylthio-1-phosphopentane + H2O => 1,2-Dihydroxy-5-(methylthio)pent-1-en-3-one + Phosphate  (cytosol)

Methane metabolism
1. Formate dehydrogenase (FDH), EC 1.2.1.2
   Formate + NAD+ => CO2 + NADH  (cytosol)
   Genes: k141_191_17 or k141_306_190 or (k141_291_302 and k141_291_303)

Phosphate and sulfur
1. FmnRD dependent monooxygenase  methanesulfonate (FDMO_1)
   Flavin mononucleotide reduced C17H21N4O9P + Methanesulfonate + O2 => Formaldehyde + FMN C17H19N4O9P + H2O + H+ + Sulfite  (cytosol)

Photosynthesis
1. Ferredoxin---NADP+ reductase (FNOR), EC 1.18.1.2
   2 Reduced ferredoxin + H+ + NADP+ <=> 2 Oxidized ferredoxin + NADPH  (cytosol)
   Genes: k141_291_588

Oxidoreduction of electron transfer metabolites
1. FNRR3
   Oxidized ferredoxin + Hydrogen => Reduced ferredoxin + 2 H+  (cytosol)
   Genes: k141_223_23 or k141_291_302
2. NADH dehydrogenase (ubiquinone-8 & 3.5 protons) (NADH6), EC 1.6.5.3
   4.5 H+ [cytosol] + NADH [cytosol] + Ubiquinone-8 [cytosol] => 3.5 H+ [extracellular space] + NAD+ [cytosol] + Ubiquinol-8 [cytosol]
   Genes: k141_291_301 and k141_291_302 and k141_291_303

Cholesterol metabolism
1. Farnesyltranstransferase (FRTT), EC 2.5.1.29
   Farnesyl diphosphate + Isopentenyl diphosphate => Geranylgeranyl diphosphate + Diphosphate  (cytosol)
   Genes: k141_298_36 or k141_82_56 or k141_82_88

Lysine degradation
1. GCDH
   Glutaryl-CoA mitochondria <=> Crotonoyl-CoA + CO2 + H+  (cytosol)

Lysine metabolism
1. 2 Oxoadipatelipoamde 2 oxidoreductase decarboxylating and acceptor succinylating (OXOADLR), EC 1.2.4.2
   2 Oxoadipate + H+ + Lipoamide => S-Glutaryldihydrolipoamide + CO2  (cytosol)
   Genes: k141_291_586
2. Glutaryl CoAdihydrolipoamide S succinyltransferase (GLCOASYNT), EC 2.3.1.61
   S-Glutaryldihydrolipoamide + CoA <=> Dihydrolipoamide + Glutaryl-CoA mitochondria  (cytosol)
   Genes: k141_291_586

Glucan Metabolism
1. Glucan hydrolysis by beta-1,4- and beta-1,3 glucosidase (GLS)
   Beta-1,3/1,4-glucan (Barley, n=4, Glc beta1->3,4 Glc) + 3 H2O => 4 D-Glucose  (cytosol)
   Genes: k141_298_113 or k141_298_121 or k141_306_13
2. Glucan hydrolysis by beta-1,4- and beta-1,3 glucosidase (GLS2)
   Beta-1,3/1,4-glucan (Barley, n=6, Glc beta1->3,4 Glc) + 5 H2O => 6 D-Glucose  (cytosol)
   Genes: k141_298_113 or k141_298_121 or k141_306_13

Photorespiration/Glyoxylate Degredation
1. Gylcine dehydrogenase (deamidating) (GLYDHDA)
   Glyoxylate + H+ + NADH + Ammonium => Glycine + H2O + NAD+  (cytosol)
   Genes: k141_222_63

Calvin cycle/Pentose phosphate pathway
1. Glyoxalase I; Ni-dependent (GLYOX_1), EC 4.4.1.5
   (R)-S-Lactoylglutathione <=> Reduced glutathione + Methylglyoxal  (cytosol)
   Genes: k141_291_32

Glutathione metabolism
1. Glutathione peridoxase (GTHPi), EC 1.11.1.9
   2 Reduced glutathione + Hydrogen peroxide => Oxidized glutathione + 2 H2O  (cytosol)
   Genes: k141_223_111

Hydrogen production
1. Bidirectional [NiFe] Hydrogenase (H2ASE_syn), EC 1.12.1.3, 1.12.1.5
   H+ + NADPH <=> Hydrogen + NADP+  (cytosol)
   Genes: k141_113_17 and k141_291_301 and k141_291_303

Nitrite metabolism
1. Hydroxylamine reductase (HAMR), EC 1.7.1.10, 1.7.99.1
   2 H+ + Hydroxylamine + NADH <=> H2O + NAD+ + Ammonium  (cytosol)
   Genes: k141_165_73
2. NTRARz
   Nitrate + Reduced thioredoxin => H2O + Nitrite + Oxidized thioredoxin  (cytosol)
   Genes: k141_223_111

Teichoic acid biosynthesis
1. Trans-hexaprenyltranstransferase (HEXTT), EC 2.5.1.-
   All trans Hexaprenyl diphosphate + Isopentenyl diphosphate => All-trans-Heptaprenyl diphosphate + Diphosphate  (cytosol)
   Genes: k141_298_36

Sulfite metabolism
1. 3-Mercaptopyruvate:Cyanide Sulfurtransferase (HMR_6515)
   Mercaptopyruvate + Sulfite => Pyruvate + Thiosulfate  (cytosol)

Citrate cycle (TCA cycle)
1. Isocitrate dehydrogenase (NAD) (ICDHx), EC 1.1.1.286, 1.1.1.41
   Isocitrate + NAD+ <=> 2-Oxoglutarate + CO2 + NADH  (cytosol)
   Genes: k141_291_271

Fatty acid elongation
1. B-ketoacyl synthetase (palmitate, n-C16:0) (KAS8), EC 2.3.1.41, 2.3.1.85
   Acetyl-CoA + 20 H+ + 7 Malonyl CoA + 14 NADPH => 7 CO2 + 8 CoA + 6 H2O + Hexadecanoate (n-C16:0) + 14 NADP+  (cytosol)
   Genes: (k141_234_88 and k141_306_4) or (k141_195_75 and k141_214_66 and k141_234_88) or (k141_195_75 and k141_214_66 and k141_234_88 and k141_306_4 and k141_40_185)

Laminarine Metabolism
1. Laminaribiase (LMN2)
   H2O + Laminaribiose => 2 D-Glucose  (cytosol)
   Genes: k141_298_121 or k141_306_13

Membrane Metabolism
1. MCBTS3
   ATP + (R)-3-Hydroxybutanoate + 2 L-Lysine + 2 NADP+ + 3.5 O2 + Octanoyl-CoA (n-C8:0CoA) + Salicylate + L-Serine => ADP + Carboxymycobactin T (R=8 carbon, final carbon is carboxyl group) + CO2 + CoA + 5 H2O + 2 H+ + 2 NADPH + Phosphate  (cytosol)
   Genes: k141_214_66

Cofactor and Prosthetic Group Biosynthesis, Terpenoid backbone biosynthesis
1. 2-C-methyl-D-erythritol 4-phosphate cytidylyltransferase (MEPCT_1)
   2-C-methyl-D-erythritol 4-phosphate + CTP + H+ => 4-(cytidine 5'-diphospho)-2-C-methyl-D-erythritol + Diphosphate  (cytosol)
   Genes: k141_152_7 or k141_163_79

Cell Wall/Membrane/Envelope Metabolism
1. Myo-inositol 1-phosphatase (MI1PP_1)
   H2O + 1D-myo-Inositol 1-phosphate => Myo-Inositol + Phosphate  (cytosol)
   Genes: k141_163_37
2. UDP-N-acetylglucosamine 1-carboxyvinyltransferase (UAGCVT_1)
   Phosphoenolpyruvate + UDP-N-acetyl-D-glucosamine => Phosphate + UDP-N-acetyl-3-O-(1-carboxyvinyl)-D-glucosamine  (cytosol)
   Genes: k141_222_69

Cofactor biosynthesis: Folate biosynthesis
1. 5, 10 methylenetetrahydrofolate reductase NADPH (MTHFR3_1), EC 1.5.1.20
   2 H+ + 5,10-Methylenetetrahydrofolate + NADPH => 5-Methyltetrahydrofolate + NADP+  (cytosol)
   Genes: k141_214_83

Other
1. Ammomnium proton dissociation (NH3c)
   H+ + Ammonia <=> Ammonium  (cytosol)
   Genes: none (spontaneous)

Biomass and maintenance functions
1. Nucleoside-triphosphatase (ATP) (NTP1), EC 3.6.1.15, 3.6.1.3, 3.6.1.5, 3.6.1.8, 3.6.3.1, 3.6.3.10, 3.6.3.11, 3.6.3.12, 3.6.3.14, 3.6.3.15, 3.6.3.16, 3.6.3.17, 3.6.3.18, 3.6.3.19, 3.6.3.2, 3.6.3.20, 3.6.3.21, 3.6.3.22, 3.6.3.23, 3.6.3.24, 3.6.3.25, 3.6.3.26, 3.6.3.27, 3.6.3.28, 3.6.3.29, 3.6.3.3, 3.6.3.30, 3.6.3.31, 3.6.3.32, 3.6.3.33, 3.6.3.34, 3.6.3.35, 3.6.3.36, 3.6.3.37, 3.6.3.38, 3.6.3.39, 3.6.3.4, 3.6.3.40, 3.6.3.41, 3.6.3.42, 3.6.3.43, 3.6.3.44, 3.6.3.46, 3.6.3.47, 3.6.3.48, 3.6.3.49, 3.6.3.5, 3.6.3.50, 3.6.3.51, 3.6.3.52, 3.6.3.53, 3.6.3.54, 3.6.3.6, 3.6.3.7, 3.6.3.8, 3.6.3.9, 3.6.4.1, 3.6.4.10, 3.6.4.11, 3.6.4.12, 3.6.4.13, 3.6.4.2, 3.6.4.3, 3.6.4.4, 3.6.4.5, 3.6.4.6, 3.6.4.7, 3.6.4.8, 3.6.4.9
   ATP + H2O => ADP + H+ + Phosphate  (cytosol)
   Genes: k141_233_154 or k141_277_234
2. ATP maintenance requirement (ATPM), EC 3.6.1.15, 3.6.1.3, 3.6.1.5
   ATP + H2O => ADP + H+ + Phosphate  (cytosol)

Porphyrin and chlorophyll metabolism
1. PC2DHG
   Dihydrosirohydrochlorin + NADP+ => H+ + NADPH + Sirohydrochlorin  (cytosol)
   Genes: k141_291_281

Gluconeogenesis
1. Pyruvate dehydrogenase (lipoamide) (PDHa), EC 1.2.4.1
   H+ + Lipoamide + Pyruvate => S-Acetyldihydrolipoamide + CO2  (cytosol)
   Genes: k141_291_586 or (k141_291_586 and k141_291_625)
2. Pyruvate dehydrogenase (dihydrolipoamide) reversible (PDHbr), EC 2.3.1.12, 2.3.1.168
   S-Acetyldihydrolipoamide + CoA <=> Acetyl-CoA + Dihydrolipoamide  (cytosol)
   Genes: k141_291_586

Phenylalanine metabolism
1. Phenethylamine oxidase (PEAMNO), EC 1.4.3.21, 1.4.3.22, 1.4.3.4, 1.4.3.6
   H2O + O2 + Phenethylamine => Hydrogen peroxide + Ammonium + Phenylacetaldehyde  (cytosol)

Inorganic polyphosphates metabolism
1. Polyphosphate utilization  GDP dependent (PPK50_B)
   47 GDP + Polyphosphate 50 => 47 GTP + Inorganic triphosphate  (cytosol)
   Genes: k141_306_209
2. Polyphosphate kinase  PolyP synthesis (PPK50r)
   47 ATP + Inorganic triphosphate <=> 47 ADP + Polyphosphate 50  (cytosol)
   Genes: k141_306_209

CoA Biosynthesis
1. 4'-Phosphopantothenate:L-cysteine ligase (PPNCL3), EC 6.3.2.5
   D-4'-Phosphopantothenate + ATP + L-Cysteine => N-((R)-4-Phosphopantothenoyl)-L-cysteine + AMP + H+ + Diphosphate  (cytosol)
   Genes: k141_291_576

Translation
1. Pseudouridylate synthase (PSUDS)
   Alpha-D-Ribose 5-phosphate + Uracil => H2O + Pseudouridine 5 phosphate  (cytosol)
   Genes: k141_163_53 or k141_82_145

Pyridoxine Metabolism
1. Pyridoxal oxidase (PYDXO), EC 1.4.3.5
   2 Hydrogen peroxide + Pyridoxamine => 2 H2O + Ammonium + 0.5 O2 + Pyridoxal  (cytosol)
   Genes: k141_191_26

Raffinose Metabolism
1. Raffinose hydrolyzing enzyme (RAFH), EC 3.2.1.26
   H2O + Raffinose => D-Fructose + Melibiose  (cytosol)
   Genes: k141_277_238

Glycogen and sucrose metabolism
1. Sucrose phosphate synthase (SPS), EC 2.4.1.14
   D-Fructose 6-phosphate + UDPglucose => H+ + Sucrose 6-phosphate + UDP  (cytosol)
   Genes: k141_387_85

FUM transport
1. Succinate:fumarate antiporter (SUCFUMt)
   Fumarate [extracellular space] + Succinate [cytosol] <=> Fumarate [cytosol] + Succinate [extracellular space]
   Genes: k141_233_133

Aminosugar metabolism
1. UDP-N-acetyl-D-glucosamine 2-epimerase (Hydrolysis) (UAG2EMA), EC 3.2.1.183, 5.1.3.14, 5.1.3.7
   H2O + UDP-N-acetyl-D-glucosamine <=> N-Acetyl-D-mannosamine + H+ + UDP  (cytosol)
   Genes: k141_195_160 or k141_196_36 or k141_291_296 or k141_82_184
2. UDP-N-acetylglucosamine 4-epimerase (UAG4Ei), EC 5.1.3.2, 5.1.3.7
   UDP-N-acetyl-D-glucosamine <=> UDP-N-acetyl-D-galactosamine  (cytosol)
   Genes: k141_222_37 or k141_291_296 or k141_53_16 or k141_82_190

Channel-type facilitator
1. Cation Diffusion Facilitator (Cdf) Tcdb:2.A.4.2.3 (r2465_1)
   Zinc [extracellular space] => Zinc [cytosol]
   Genes: k141_291_219 or k141_291_603 or k141_387_43 or k141_82_202